Heparan sulfate degradation in Homo sapiens
Subsystem of genericHuman (SysBioChalmers/LiverCellMetabolismSimulation), a genome-scale metabolic model of Homo sapiens. It holds 30 reactions and 13 genes.

1. HMR_7225, EC 3.2.1.166
   H2O + heparan sulfate proteoglycan -> [protein]-L-serine + heparan sulfate, free chain  (compartment l)
   Genes: HPSE2 or HPSE

2. HMR_7226, EC 3.1.6.14
   H2O + heparan sulfate, free chain -> heparan sulfate, degradation product 1 + sulfate  (compartment l)
   Genes: GNS

3. HMR_7227, EC 3.10.1.1
   H2O + heparan sulfate, degradation product 1 -> heparan sulfate, degradation product 2 + sulfate  (compartment l)
   Genes: SGSH

4. HMR_7228, EC 2.3.1.78
   acetyl-CoA [cytosol] + heparan sulfate, degradation product 2 [compartment l] -> CoA [cytosol] + heparan sulfate, degradation product 3 [compartment l]
   Genes: HGSNAT

5. HMR_7229, EC 3.2.1.50
   H2O + heparan sulfate, degradation product 3 -> heparan sulfate, degradation product 4 + N-acetylglucosamine  (compartment l)
   Genes: NAGLU

6. HMR_7230, EC 3.2.1.76
   H2O + heparan sulfate, degradation product 4 -> heparan sulfate, degradation product 5 + L-iduronic acid  (compartment l)
   Genes: IDUA

7. HMR_7231, EC 3.1.6.14
   H2O + heparan sulfate, degradation product 5 -> heparan sulfate, degradation product 6 + sulfate  (compartment l)
   Genes: GNS

8. HMR_7232, EC 3.10.1.1
   H2O + heparan sulfate, degradation product 6 -> heparan sulfate, degradation product 7 + sulfate  (compartment l)
   Genes: SGSH

9. HMR_7233, EC 2.3.1.78
   acetyl-CoA [cytosol] + heparan sulfate, degradation product 7 [compartment l] -> CoA [cytosol] + heparan sulfate, degradation product 8 [compartment l]
   Genes: HGSNAT

10. HMR_7234, EC 3.2.1.50
   H2O + heparan sulfate, degradation product 8 -> heparan sulfate, degradation product 9 + N-acetylglucosamine  (compartment l)
   Genes: NAGLU

11. HMR_7235, EC 3.2.1.31
   H2O + heparan sulfate, degradation product 9 -> glucuronate + heparan sulfate, degradation product 10  (compartment l)
   Genes: KL or GUSB

12. HMR_7236
   H2O + heparan sulfate, degradation product 10 -> heparan sulfate, degradation product 11 + sulfate  (compartment l)

13. HMR_7237, EC 3.1.6.14
   H2O + heparan sulfate, degradation product 11 -> heparan sulfate, degradation product 12 + sulfate  (compartment l)
   Genes: GNS

14. HMR_7238, EC 3.10.1.1
   H2O + heparan sulfate, degradation product 12 -> heparan sulfate, degradation product 13 + sulfate  (compartment l)
   Genes: SGSH

15. HMR_7239, EC 2.3.1.78
   acetyl-CoA [cytosol] + heparan sulfate, degradation product 13 [compartment l] -> CoA [cytosol] + heparan sulfate, degradation product 14 [compartment l]
   Genes: HGSNAT

16. HMR_7240, EC 3.2.1.50
   H2O + heparan sulfate, degradation product 14 -> heparan sulfate, degradation product 15 + N-acetylglucosamine  (compartment l)
   Genes: NAGLU

17. HMR_7241, EC 3.1.6.13
   H2O + heparan sulfate, degradation product 15 -> heparan sulfate, degradation product 16 + sulfate  (compartment l)
   Genes: IDS

18. HMR_7242, EC 3.2.1.76
   H2O + heparan sulfate, degradation product 16 -> heparan sulfate, degradation product 17 + L-iduronic acid  (compartment l)
   Genes: IDUA

19. HMR_7243
   H2O + heparan sulfate, degradation product 17 -> heparan sulfate, degradation product 18 + sulfate  (compartment l)

20. HMR_7244, EC 3.10.1.1
   H2O + heparan sulfate, degradation product 18 -> heparan sulfate, degradation product 19 + sulfate  (compartment l)
   Genes: SGSH

21. HMR_7245, EC 2.3.1.78
   acetyl-CoA [cytosol] + heparan sulfate, degradation product 19 [compartment l] -> CoA [cytosol] + heparan sulfate, degradation product 20 [compartment l]
   Genes: HGSNAT

22. HMR_7246, EC 3.2.1.50
   H2O + heparan sulfate, degradation product 20 -> heparan sulfate, degradation product 21 + N-acetylglucosamine  (compartment l)
   Genes: NAGLU

23. HMR_7247, EC 3.1.6.13
   H2O + heparan sulfate, degradation product 21 -> heparan sulfate, degradation product 22 + sulfate  (compartment l)
   Genes: IDS

24. HMR_7248, EC 3.2.1.76
   H2O + heparan sulfate, degradation product 22 -> heparan sulfate, degradation product 23 + L-iduronic acid  (compartment l)
   Genes: IDUA

25. HMR_7249
   H2O + heparan sulfate, degradation product 23 -> heparan sulfate, degradation product 24 + sulfate  (compartment l)

26. HMR_7250, EC 3.2.1.50
   H2O + heparan sulfate, degradation product 24 -> heparan sulfate, degradation product 25 + N-acetylglucosamine  (compartment l)
   Genes: NAGLU

27. HMR_7251
   3 H2O + heparan sulfate, degradation product 25 -> D-xylose + 2 galactose + glucuronate  (compartment l)

28. HMR_7571, EC 3.2.1.31
   H2O + hyaluronate -> glucuronate + hyaluronan degradation product 1  (compartment l)
   Genes: KL or GUSB

29. HMR_7572, EC 3.2.1.52
   H2O + hyaluronan degradation product 1 -> hyaluronan biosynthesis, precursor 1 + N-acetylglucosamine  (compartment l)
   Genes: HEXB or HEXD or HEXA

30. HMR_7573
   2 H2O + hyaluronan biosynthesis, precursor 1 -> glucuronate + N-acetylglucosamine  (compartment l)
   Genes: GUSB